iSG601_1 (TrinhLab/ctherm-gem): Alanine, aspartate and glutamate metabolism
Organism: Acetivibrio thermocellus DSM 1313
11 reactions and 18 genes.

1. L-Alanine:glyoxylate aminotransferase (R00369_c), EC 2.6.1.44
   L-Alanine_C3H7NO2 + Glyoxylate_C2H2O3 <=> Pyruvate_C3H4O3 + Glycine_C2H5NO2  (cytosol)
   Genes: Clo1313_1964

2. L-Citrulline:L-aspartate ligase (AMP-forming) (R01954_c), EC 6.3.4.5
   ATP + L-Aspartate_C4H7NO4 + L-Citrulline_C6H13N3O3 <=> Diphosphate_H4O7P2 + H+_p+1 + AMP_C10H14N5O7P + N-(L-Arginino)succinate_C10H18N4O6  (cytosol)
   Genes: Clo1313_2054

3. L-glutamate:NAD+ oxidoreductase (transaminating) (R00093_c), EC 1.4.1.14
   NADH_C21H29N7O14P2 + 2-Oxoglutarate_C5H6O5 + L-Glutamine_C5H10N2O3 + H+_p+1 => NAD+_C21H27N7O14P2 + 2 L-Glutamate_C5H9NO4  (cytosol)
   Genes: Clo1313_1849 or Clo1313_1467 or Clo1313_1657 or Clo1313_1847 or Clo1313_1681

4. L-Glutamate:NADP+ dehydrogenase (R00248_c), EC 1.4.1.3, 1.4.1.4
   H2O + NADP+_C21H28N7O17P3 + L-Glutamate_C5H9NO4 <=> NADPH_C21H30N7O17P3 + NH3_H3N + 2-Oxoglutarate_C5H6O5 + H+_p+1  (cytosol)
   Genes: Clo1313_1847 or Clo1313_1467 or Clo1313_1657 or Clo1313_1849

5. L-Glutamate:NADP+ oxidoreductase (transaminating) (R00114_c), EC 1.4.1.13
   NADPH_C21H30N7O17P3 + 2-Oxoglutarate_C5H6O5 + L-Glutamine_C5H10N2O3 + H+_p+1 => NADP+_C21H28N7O17P3 + 2 L-Glutamate_C5H9NO4  (cytosol)
   Genes: Clo1313_2035 or Clo1313_2032 or Clo1313_1849

6. L-Glutamate:ammonia ligase (ADP-forming) (R00253_c), EC 6.3.1.2
   ATP + NH3_H3N + L-Glutamate_C5H9NO4 => ADP_C10H15N5O10P2 + Orthophosphate_H3O4P + H+_p+1 + L-Glutamine_C5H10N2O3  (cytosol)
   Genes: Clo1313_1357 or Clo1313_2303 or Clo1313_2038 or Clo1313_2031

7. L-aspartate:L-glutamine amido-ligase (AMP-forming) (R00578_c), EC 6.3.5.4
   H2O + ATP + L-Aspartate_C4H7NO4 + L-Glutamine_C5H10N2O3 => Diphosphate_H4O7P2 + AMP_C10H14N5O7P + L-Glutamate_C5H9NO4 + L-Asparagine_C4H8N2O3  (cytosol)
   Genes: Clo1313_1681 or Clo1313_2163

8. L-Aspartate:2-oxoglutarate aminotransferase (R00355_c), EC 2.6.1.1
   2-Oxoglutarate_C5H6O5 + L-Aspartate_C4H7NO4 <=> L-Glutamate_C5H9NO4 + Oxaloacetate_C4H4O5  (cytosol)
   Genes: Clo1313_1467 or Clo1313_1858 or Clo1313_0381 or Clo1313_1657

9. L-glutamine:D-fructose-6-phosphate isomerase (deaminating); (R00768_c), EC 2.6.1.16
   L-Glutamine_C5H10N2O3 + D-Fructose 6-phosphate_C6H13O9P => L-Glutamate_C5H9NO4 + D-Glucosamine 6-phosphate_C6H14NO8P  (cytosol)
   Genes: Clo1313_1099

10. L-aspartate:ammonia ligase (AMP-forming) (R00483_c), EC 6.3.1.1, 6.3.5.4
   ATP + NH3_H3N + L-Aspartate_C4H7NO4 => Diphosphate_H4O7P2 + AMP_C10H14N5O7P + H+_p+1 + L-Asparagine_C4H8N2O3  (cytosol)
   Genes: Clo1313_2163 or Clo1313_1681

11. 2-(Nomega-L-arginino)succinate arginine-lyase (fumarate-forming) (R01086_c), EC 4.3.2.1
   N-(L-Arginino)succinate_C10H18N4O6 <=> L-Arginine_C6H14N4O2 + Fumarate_C4H4O4  (cytosol)
   Genes: Clo1313_2055

Genes: Clo1313_1849, Clo1313_1467, Clo1313_1657, Clo1313_1847, Clo1313_1681, Clo1313_2035, Clo1313_2032, Clo1313_1357, Clo1313_2303, Clo1313_2038, Clo1313_2031, Clo1313_1858, Clo1313_0381, Clo1313_1964, Clo1313_2163, Clo1313_1099, Clo1313_2055, Clo1313_2054